# Cardiolipin Biosynthesis CL(18:2(9Z,12Z)/18:2(9Z,12Z)/20:4(5Z,8Z,11Z,14Z)/22:5(7Z,10Z,13Z,16Z,19Z)) (SMP0079617, PW080633)

Organism: Bos taurus
Category: Metabolic
Propagated by homology from PW030296

## Description
Cardiolipin (CL) is an important component of the inner mitochondrial membrane where it constitutes about 20% of the total lipid composition. It is essential for the optimal function of numerous enzymes that are involved in mitochondrial energy metabolism. (Wikipedia) Cardiolipin biosynthesis occurs mainly in the mitochondria, but there also exists an alternative synthesis route for CDP-diacylglycerol that takes place in the endoplasmic reticulum. This second route may supplement this pathway. All membrane-localized enzymes are coloured dark green in the image. First, dihydroxyacetone phosphate (or glycerone phosphate) from glycolysis is used by the cytosolic enzyme glycerol-3-phosphate dehydrogenase [NAD(+)] to synthesize sn-glycerol 3-phosphate. Second, the mitochondrial outer membrane enzyme glycerol-3-phosphate acyltransferase esterifies an acyl-group to the sn-1 position of sn-glycerol 3-phosphate to form 1-acyl-sn-glycerol 3-phosphate (lysophosphatidic acid or LPA). Third, the enzyme 1-acyl-sn-glycerol-3-phosphate acyltransferase converts LPA into phosphatidic acid (PA or 1,2-diacyl-sn-glycerol 3-phosphate) by esterifying an acyl-group to the sn-2 position of the glycerol backbone. PA is then transferred to the inner mitochondrial membrane to continue cardiolipin synthesis. Fourth, magnesium-dependent phosphatidate cytidylyltransferase catalyzes the conversion of PA into CDP-diacylglycerol. Fifth, CDP-diacylglycerol--glycerol-3-phosphate 3-phosphatidyltransferase synthesizes phosphatidylglycerophosphate (PGP). Sixth, phosphatidylglycerophosphatase and protein-tyrosine phosphatase dephosphorylates PGP to form phosphatidylglycerol (PG). Last, cardiolipin synthase catalyzes the synthesis of cardiolipin by transferring a phosphatidyl group from a second CDP-diacylglycerol to PG. It requires a divalent metal cation cofactor.

## Reactions and transport
1. NADH + Dihydroxyacetone phosphate + Hydrogen Ion => NAD + Glycerol 3-phosphate; catalysed by Glycerol-3-phosphate dehydrogenase [NAD(+)], cytoplasmic (GPD1)
2. Linoleoyl-CoA + Glycerol 3-phosphate => Coenzyme A + LPA(18:2(9Z,12Z)/0:0); catalysed by Dihydroxyacetone phosphate acyltransferase (GNPAT)
3. Linoleoyl-CoA + LPA(18:2(9Z,12Z)/0:0) => Coenzyme A + PA(18:2(9Z,12Z)/18:2(9Z,12Z)); catalysed by 1-acyl-sn-glycerol-3-phosphate acyltransferase delta (AGPAT4)
4. Transport: PA(18:2(9Z,12Z)/18:2(9Z,12Z)) [Mitochondrial Outer Membrane] => PA(18:2(9Z,12Z)/18:2(9Z,12Z)) [Mitochondrial Inner Membrane]
5. Cytidine triphosphate + PA(18:2(9Z,12Z)/18:2(9Z,12Z)) => CDP-DG(18:2(9Z,12Z)/18:2(9Z,12Z)) + Pyrophosphate; catalysed by Phosphatidate cytidylyltransferase 2 (CDS2); EC 2.7.7.41
6. CDP-DG(18:2(9Z,12Z)/18:2(9Z,12Z)) + Glycerol 3-phosphate => Cytidine monophosphate + PGP(18:2(9Z,12Z)/18:2(9Z,12Z)); catalysed by CDP-diacylglycerol--glycerol-3-phosphate 3-phosphatidyltransferase, mitochondrial (PGS1); EC 2.7.8.5
7. Water + PGP(18:2(9Z,12Z)/18:2(9Z,12Z)) => Phosphate + PG(18:2(9Z,12Z)/18:2(9Z,12Z)); catalysed by Protein tyrosine phosphatase, mitochondrial 1 (PTPMT1)
8. CDP-DG(20:4(5Z,8Z,11Z,14Z)/22:5(7Z,10Z,13Z,16Z,19Z)) + PG(18:2(9Z,12Z)/18:2(9Z,12Z)) => CL(18:2(9Z,12Z)/18:2(9Z,12Z)/20:4(5Z,8Z,11Z,14Z)/22:5(7Z,10Z,13Z,16Z,19Z)) + Cytidine monophosphate; catalysed by CRLS1 protein (CRLS1)

## Linked pathways
Glycolysis via Dihydroxyacetone phosphate

## Proteins
Glycerol-3-phosphate dehydrogenase [NAD(+)], cytoplasmic (GPD1, Q5EA88); Phosphatidate cytidylyltransferase 2 (CDS2, A0JNC1); Dihydroxyacetone phosphate acyltransferase (GNPAT, A4IF87); CDP-diacylglycerol--glycerol-3-phosphate 3-phosphatidyltransferase, mitochondrial (PGS1, Q2KJ28); CRLS1 protein (CRLS1, A5PJS7); Protein tyrosine phosphatase, mitochondrial 1 (PTPMT1, Q2NKZ7); 1-acyl-sn-glycerol-3-phosphate acyltransferase delta (AGPAT4, Q5E9R2)

## Metabolites
CDP-DG(18:2(9Z,12Z)/18:2(9Z,12Z)); CDP-DG(20:4(5Z,8Z,11Z,14Z)/22:5(7Z,10Z,13Z,16Z,19Z)); CL(18:2(9Z,12Z)/18:2(9Z,12Z)/20:4(5Z,8Z,11Z,14Z)/22:5(7Z,10Z,13Z,16Z,19Z)); Coenzyme A; Cytidine monophosphate; Cytidine triphosphate; Dihydroxyacetone phosphate; Glycerol 3-phosphate; Hydrogen Ion; LPA(18:2(9Z,12Z)/0:0); Linoleoyl-CoA; NAD; NADH; PA(18:2(9Z,12Z)/18:2(9Z,12Z)); PG(18:2(9Z,12Z)/18:2(9Z,12Z)); PGP(18:2(9Z,12Z)/18:2(9Z,12Z)); Phosphate; Pyrophosphate; Water

## References
PMID 22409430